CD196_heme (qBioTurin/EpiCell_CDifficile): Pyrimidine catabolism
Organism: Clostridioides difficile CD196
5 reactions and 5 genes.
The model file names no subsystems; reactions are grouped by the subsystem or pathway that their identifiers have in BiGG, VMH, KEGG or MetaCyc, so a group may be only a fragment of its pathway.

1. dihydropyrimidinase (5,6-dihydrouracil) (DHPM1), EC 3.5.2.2
   Water + 5,6-dihydrouracil => proton + N-carbamoyl-beta-alaninate  (cytosol)
   Genes: 645462.11.peg.3180 or 645462.11.peg.2066

2. dihydropyrimidinase (dihydrothymine) (DHPM2), EC 3.5.2.2
   Water + 5,6-dihydrothymine => proton + 3-Ureidoisobutyrate  (cytosol)
   Genes: 645462.11.peg.3180 or 645462.11.peg.2066

3. dihydrouracil dehydrogenase (NADP) (DURAD), EC 1.3.1.2
   Nicotinamide adenine dinucleotide phosphate + 5,6-dihydrouracil <=> proton + Nicotinamide adenine dinucleotide phosphate - reduced + uracil  (cytosol)
   Genes: 645462.11.peg.3181

4. dihydrothymin dehydrogenase (NADP) (DURAD2), EC 1.3.1.2
   Nicotinamide adenine dinucleotide phosphate + 5,6-dihydrothymine <=> proton + Nicotinamide adenine dinucleotide phosphate - reduced + Thymine  (cytosol)
   Genes: 645462.11.peg.3181

5. P1,P4-Bis(5-nucleosyl)-tetraphosphate nucleotidohydrolase (UP4GH)
   Water + P1,P4-Bis(5-uridyl) tetraphosphate; UppppU <=> 2 proton + UMP + UTP  (cytosol)
   Genes: 645462.11.peg.3379 or 645462.11.peg.2441

Genes: 645462.11.peg.3180, 645462.11.peg.2066, 645462.11.peg.3181, 645462.11.peg.3379, 645462.11.peg.2441